Path2Models BMID000000141734: Chloroalkane and chloroalkene degradation
Organism: Odoribacter splanchnicus (strain ATCC 29572 / DSM 20712 / JCM 15291 / NCTC 10825 / 1651/6)
3 reactions and 4 genes.
The model assigns no subsystems; reactions are grouped by the KEGG pathway of their KEGG reaction, so a group may be only a fragment of its pathway. Arrows are two-way because the pipeline did not curate directions.

1. trans-3-Chloro-2-propene-1-ol:NAD+ oxidoreductase (MNXR15972_i), EC 1.1.1.1
   H(+) + NADH(2-) + trans-3-Chloroallyl aldehyde <=> 3-chloroprop-2-en-1-ol + NAD(+)  (intracellular)
   Genes: Odosp_2058
   KEGG R05233

2. cis-3-chloro-2-propene-1-ol:NAD+ oxidoreductase (MNXR15973_i), EC 1.1.1.1
   H(+) + NADH(2-) + cis-3-Chloroallyl aldehyde <=> cis-3-chloroprop-2-en-1-ol + NAD(+)  (intracellular)
   Genes: Odosp_2058
   KEGG R05234

3. Chloroacetic acid halidohydrolase (MNXR9912_i), EC 3.8.1.10, 3.8.1.2, 3.8.1.3, 3.8.1.9
   H(+) + glycolate + Cl(-) <=> chloroacetate + H2O  (intracellular)
   Genes: MetaCyc_GI68_951_MONOMER or MetaCyc_GI68_1939_MONOMER or MetaCyc_GI68_3196_MONOMER
   KEGG R05287